# De Novo Triacylglycerol Biosynthesis TG(i-20:0/i-17:0/17:0) (SMP0040510, PW041414)

Organism: Homo sapiens
Category: Metabolic

## Summary
A triglyceride (TG, triacylglycerol, TAG, or triacylglyceride) is an ester derived from glycerol and three fatty acids. Triglycerides are the main constituents of body fat in humans and other animals, as well as vegetable fat. They are also present in the blood to enable the bidirectional transference of adipose fat and blood glucose from the liver, and are a major component of human skin oils. (Wikipedia) De novo biosynthesis of triglycerides is also known as the phosphatidic acid pathway, and it is mainly associated with the liver and adipose tissue. All membrane-localized enzymes are coloured dark green in the image. First, dihydroxyacetone phosphate (or glycerone phosphate) from glycolysis is used by the cytosolic enzyme glycerol-3-phosphate dehydrogenase [NAD(+)] to synthesize sn-glycerol 3-phosphate. Second, the mitochondrial outer membrane enzyme glycerol-3-phosphate acyltransferase esterifies an acyl-group to the sn-1 position of sn-glycerol 3-phosphate to form 1-acyl-sn-glycerol 3-phosphate (lysophosphatidic acid or LPA). The next three steps are localized to the endoplasmic reticulum membrane. The enzyme 1-acyl-sn-glycerol-3-phosphate acyltransferase converts LPA into phosphatidic acid (1,2-diacyl-sn-glycerol 3-phosphate) by esterifying an acyl-group to the sn-2 position of the glycerol backbone. Next, magnesium-dependent phosphatidate phosphatase catalyzes the conversion of phosphatidic acid into diacylglycerol. Last, the enzyme diacylglycerol O-acyltransferase synthesizes triacylglycerol from diacylglycerol and a fatty acyl-CoA.

## Steps
1. NADH + Dihydroxyacetone phosphate + Hydrogen Ion => NAD + Glycerol 3-phosphate; catalyst: Glycerol-3-phosphate dehydrogenase [NAD(+)], cytoplasmic (GPD1)
2. Isoeicosanoyl-CoA + Glycerol 3-phosphate => Coenzyme A + LPA(i-20:0/0:0); catalyst: Glycerol-3-phosphate acyltransferase 1, mitochondrial (GPAM)
3. LPA(i-20:0/0:0) + Isoheptadecanoyl-CoA => Coenzyme A + PA(i-20:0/i-17:0); catalyst: 1-acyl-sn-glycerol-3-phosphate acyltransferase alpha (AGPAT1)
4. Water + PA(i-20:0/i-17:0) => DG(i-20:0/i-17:0/0:0) + Phosphate; catalyst: Phosphatidate phosphatase LPIN1 (LPIN1)
5. Heptadecanoyl-CoA + DG(i-20:0/i-17:0/0:0) => Coenzyme A + TG(i-20:0/i-17:0/17:0); catalyst: Diacylglycerol O-acyltransferase 1 (DGAT1)

## Linked pathways
Glycolysis via Dihydroxyacetone phosphate

## Proteins
Glycerol-3-phosphate acyltransferase 1, mitochondrial (GPAM, Q9HCL2); Glycerol-3-phosphate dehydrogenase [NAD(+)], cytoplasmic (GPD1, P21695); 1-acyl-sn-glycerol-3-phosphate acyltransferase alpha (AGPAT1, Q99943); Diacylglycerol O-acyltransferase 1 (DGAT1, O75907); Phosphatidate phosphatase LPIN1 (LPIN1, Q14693)

## Metabolites
Coenzyme A; DG(i-20:0/i-17:0/0:0); Dihydroxyacetone phosphate; Glycerol 3-phosphate; Heptadecanoyl-CoA; Hydrogen Ion; Isoeicosanoyl-CoA; Isoheptadecanoyl-CoA; LPA(i-20:0/0:0); NAD; NADH; PA(i-20:0/i-17:0); Phosphate; TG(i-20:0/i-17:0/17:0); Water

## References
PMID 18238778, PMID 21873652, PMID 16214399, PMID 8944226, PMID 24549054, PMID 7772607, PMID 14702039, PMID 17974005